One subsystem of Quek2008 - Genome-scale metabolic network of Mus musculus (ankueken/concordant_complexes), a genome-scale metabolic model of an organism or community that the file does not name: 46 reactions.
The model file names no subsystems; reactions are grouped by the subsystem or pathway that their identifiers have in BiGG, VMH, KEGG or MetaCyc, so a group may be only a fragment of its pathway.

reaction | equation | compartment | EC | gene rule | PMID
R05971 | UDP-N-acetyl-D-glucosamine + Lactosylceramide → UDP + Lc3Cer | cytosol | - | - | -
R05977 | UDP-D-galactose + Lc3Cer → UDP + Paragloboside | cytosol | - | - | -
R05975 | UDP-N-acetyl-D-glucosamine + Paragloboside → UDP + nLc5Cer_i | cytosol | - | - | -
R06033 | UDP-D-galactose + nLc5Cer_i → UDP + nLc6Cer | cytosol | - | - | -
R05974 | UDP-N-acetyl-D-glucosamine + nLc6Cer → UDP + nLc7Cer | cytosol | - | - | -
galactoside 2-alpha-L-fucosyltransferase / xyloglucan alpha-(1,2)-fucosyltransferase (FUT1) (FT1) | nLc6Cer + GDP-L-fucose → GDP + VI2Fuc-nLc6 | cytosol | - | - | -
R06076 | VI2Fuc-nLc6 + GDP-L-fucose → GDP + (Gal)3(Glc)1(GlcNAc)2(LFuc)2(Cer)1 | cytosol | - | - | -
R06227 | (Gal)3(Glc)1(GlcNAc)2(LFuc)2(Cer)1 + GDP-L-fucose → GDP + (Gal)3(Glc)1(GlcNAc)2(LFuc)3(Cer)1 | cytosol | - | - | -
R06190 | UDP-D-galactose + VI2Fuc-nLc6 → UDP + (Gal)4(Glc)1(GlcNAc)2(LFuc)1(Cer)1 | cytosol | - | - | -
R06193 | VI2Fuc-nLc6 + UDP-N-acetyl-D-galactosamine → UDP + (Gal)3(GalNAc)1(Glc)1(GlcNAc)2(LFuc)1(Cer)1 | cytosol | - | - | -
R06037 | CMP-N-acetylneuraminate + nLc6Cer → CMP + VI3NeuAc-nLc6Cer | cytosol | - | - | -
R06038 | nLc6Cer + GDP-L-fucose → GDP + V3Fuc-nLc6Cer | cytosol | - | - | -
R06221 | V3Fuc-nLc6Cer + GDP-L-fucose → GDP + V3Fuc,III3Fuc-nLc6Cer | cytosol | - | - | -
R06189 | UDP-N-acetyl-D-glucosamine + nLc6Cer → UDP + (Gal)3(Glc)1(GlcNAc)3(Cer)1 | cytosol | - | - | -
R06021 | UDP-D-galactose + (Gal)3(Glc)1(GlcNAc)3(Cer)1 → UDP + iso-nLc8Cer | cytosol | - | - | -
galactoside 2-alpha-L-fucosyltransferase / xyloglucan alpha-(1,2)-fucosyltransferase (FUT1) (FT1) | iso-nLc8Cer + GDP-L-fucose → GDP + Monofucosyllactoisooctaosylceramide | cytosol | - | - | -
R06086_c | Monofucosyllactoisooctaosylceramide + GDP-L-fucose → GDP + (Gal)4(Glc)1(GlcNAc)3(LFuc)2(Cer)1 | cytosol | - | - | -
R06089 | iso-nLc8Cer + GDP-L-fucose → GDP + Monofucosyllactoisooctaosylceramide_i | cytosol | - | - | -
R06090 | Monofucosyllactoisooctaosylceramide_i + GDP-L-fucose → GDP + (Gal)4(Glc)1(GlcNAc)3(LFuc)2(Cer)1 | cytosol | - | - | -
R06230 | nLc6Cer + GDP-L-fucose → GDP + III3Fuc-nLc6Cer | cytosol | - | - | -
R05978 | UDP-D-galactose + Paragloboside → UDP + nLc5Cer | cytosol | - | - | -
galactoside 2-alpha-L-fucosyltransferase / xyloglucan alpha-(1,2)-fucosyltransferase (FUT1) (FT1) | nLc5Cer + GDP-L-fucose → GDP + Type II B antigen | cytosol | - | - | -
galactoside 2-alpha-L-fucosyltransferase / xyloglucan alpha-(1,2)-fucosyltransferase (FUT1) (FT1) | Paragloboside + GDP-L-fucose → GDP + IV2Fuc-nLc4Cer | cytosol | - | - | -
R06029 | UDP-D-galactose + IV2Fuc-nLc4Cer → UDP + Type II B antigen | cytosol | - | - | -
R06095 | IV2Fuc-nLc4Cer + GDP-L-fucose → GDP + III3,IV2Fuc-nLc4Cer | cytosol | - | - | -
R06187 | IV2Fuc-nLc4Cer + UDP-N-acetyl-D-galactosamine → UDP + (Gal)2 (GalNAc)1 (Glc)1 (GlcNAc)1 (LFuc)1 (Cer)1 | cytosol | - | - | -
R06198 | UDP-D-galactose + (Gal)2 (GalNAc)1 (Glc)1 (GlcNAc)1 (LFuc)1 (Cer)1 → UDP + (Gal)3(GalNAc)1(Glc)1(GlcNAc)1(LFuc)1(Cer)1 | cytosol | - | - | -
R06031_c | (Gal)3(GalNAc)1(Glc)1(GlcNAc)1(LFuc)1(Cer)1 + GDP-L-fucose → GDP + Type IIIH glycolipid | cytosol | - | - | -
R06197 | Type IIIH glycolipid + UDP-N-acetyl-D-galactosamine → UDP + Type IIIA glycolipid | cytosol | - | - | -
R06025 | Paragloboside + GDP-L-fucose → GDP + III3Fuc-nLc4Cer | cytosol | - | - | -
R06026 | CMP-N-acetylneuraminate + Paragloboside → CMP + Sialyl-3-paragloboside | cytosol | - | - | -
R06032 | CMP-N-acetylneuraminate + Sialyl-3-paragloboside → CMP + 3',8'-LD1 | cytosol | - | - | -
R06075 | Sialyl-3-paragloboside + GDP-L-fucose → GDP + IV3NeuAc,III3Fuc-nLc4Cer | cytosol | - | - | -
R06215 | CMP-N-acetylneuraminate + Paragloboside → CMP + Sialyl-6-paragloboside | cytosol | - | - | -
R06006 | UDP-D-galactose + Lc3Cer → UDP + Lc4Cer | cytosol | - | - | -
R06153 | CMP-N-acetylneuraminate + Lc4Cer → CMP + 3'-isoLM1 | cytosol | - | - | -
galactoside 2-alpha-L-fucosyltransferase / xyloglucan alpha-(1,2)-fucosyltransferase (FUT1) (FT1) | Lc4Cer + GDP-L-fucose → GDP + IV2Fuc-Lc4Cer | cytosol | - | - | -
R06167 | IV2Fuc-Lc4Cer + UDP-N-acetyl-D-galactosamine → UDP + Type IA glycolipid | cytosol | - | - | -
R06168 | UDP-D-galactose + IV2Fuc-Lc4Cer → UDP + Type IB glycolipid | cytosol | - | - | -
R06169 | UDP-D-galactose + Lc4Cer → UDP + (Gal)3(Glc)1(GlcNAc)1(Cer)1 | cytosol | - | - | -
Galactoside alpha-1,2-L-fucosyltransferase | (Gal)3(Glc)1(GlcNAc)1(Cer)1 + GDP-L-fucose → GDP + Type IB glycolipid | cytosol | - | - | -
R06039 | nLc8Cer + GDP-L-fucose → GDP + (Gal)4(Glc)1(GlcNAc)3(LFuc)1(Cer)1 | cytosol | - | - | -
R06222 | (Gal)4(Glc)1(GlcNAc)3(LFuc)1(Cer)1 + GDP-L-fucose → GDP + (Gal)4(Glc)1(GlcNAc)3(LFuc)2(Cer)1 | cytosol | - | - | -
R06224 | (Gal)4(Glc)1(GlcNAc)3(LFuc)2(Cer)1 + GDP-L-fucose → GDP + (Gal)4(Glc)1(GlcNAc)3(LFuc)3(Cer)1 | cytosol | - | - | -
R06041_c | (Gal)4(GalNAc)1(Glc)1(GlcNAc)2(LFuc)1(Cer)1 + GDP-L-fucose → GDP + (Gal)4(GalNAc)1(Glc)1(GlcNAc)2(LFuc)2(Cer)1 | cytosol | - | - | -
R06191 | (Gal)4(GalNAc)1(Glc)1(GlcNAc)2(LFuc)2(Cer)1 + UDP-N-acetyl-D-galactosamine → UDP + Type IIIAb | cytosol | - | - | -

Subsystem: Glycosphingolipid biosynthesis - lacto and neolacto series